Cardiolipin Biosynthesis CL(18:0/18:1(9Z)/20:4(5Z,8Z,11Z,14Z)/20:4(8Z,11Z,14Z,17Z)) (SMP0084515, PW085533)

Organism: Caenorhabditis elegans
Category: Metabolic

Summary
Cardiolipin (CL) is an important component of the inner mitochondrial membrane where it constitutes about 20% of the total lipid composition. It is essential for the optimal function of numerous enzymes that are involved in mitochondrial energy metabolism (Wikipedia). Cardiolipin biosynthesis occurs mainly in the mitochondria, but there also exists an alternative synthesis route for CDP-diacylglycerol that takes place in the endoplasmic reticulum. This second route may supplement this pathway. All membrane-localized enzymes are coloured dark green in the image. First, dihydroxyacetone phosphate (or glycerone phosphate) from glycolysis is used by the cytosolic enzyme glycerol-3-phosphate dehydrogenase [NAD(+)] to synthesize sn-glycerol 3-phosphate. Second, the mitochondrial outer membrane enzyme glycerol-3-phosphate acyltransferase esterifies an acyl-group to the sn-1 position of sn-glycerol 3-phosphate to form 1-acyl-sn-glycerol 3-phosphate (lysophosphatidic acid or LPA). Third, the enzyme 1-acyl-sn-glycerol-3-phosphate acyltransferase converts LPA into phosphatidic acid (PA or 1,2-diacyl-sn-glycerol 3-phosphate) by esterifying an acyl-group to the sn-2 position of the glycerol backbone. PA is then transferred to the inner mitochondrial membrane to continue cardiolipin synthesis. Fourth, magnesium-dependent phosphatidate cytidylyltransferase catalyzes the conversion of PA into CDP-diacylglycerol. Fifth, CDP-diacylglycerol--glycerol-3-phosphate 3-phosphatidyltransferase synthesizes phosphatidylglycerophosphate (PGP). Sixth, phosphatidylglycerophosphatase and protein-tyrosine phosphatase dephosphorylates PGP to form phosphatidylglycerol (PG). Last, cardiolipin synthase catalyzes the synthesis of cardiolipin by transferring a phosphatidyl group from a second CDP-diacylglycerol to PG.

Proteins
Probable glycerol-3-phosphate dehydrogenase 2 (gpdh-2, P34517); Probable cardiolipin synthase (CMP-forming) (crls-1, O01916); Uncharacterized protein (F13D11.3, Q19388); CDP-diacylglycerol--glycerol-3-phosphate 3-phosphatidyltransferase (pgs-1, Q9BL79); Phosphatidate cytidylyltransferase (cdgs-1, P53439); Putative 1-acyl-sn-glycerol-3-phosphate acyltransferase acl-1 (acl-1, Q93841); Probable glycerol-3-phosphate acyltransferase, mitochondrial (acl-6, Q22949)

Metabolites
CDP-DG(18:0/18:1(9Z)); CDP-DG(20:4(5Z,8Z,11Z,14Z)/20:4(8Z,11Z,14Z,17Z)); CL(18:0/18:1(9Z)/20:4(5Z,8Z,11Z,14Z)/20:4(8Z,11Z,14Z,17Z)); Coenzyme A; Cytidine monophosphate; Cytidine triphosphate; Dihydroxyacetone phosphate; Glycerol 3-phosphate; Hydrogen Ion; LPA(18:0/0:0); NAD; NADH; Oleoyl-CoA; PA(18:0/18:1(9Z)); PG(18:0/18:1(9Z)); PGP(18:0/18:1(9Z)); Phosphate; Pyrophosphate; Stearoyl-CoA; Water

Steps
1. NADH + Dihydroxyacetone phosphate + Hydrogen Ion => NAD + Glycerol 3-phosphate; catalysed by Glycerol-3-phosphate dehydrogenase [NAD(+)], cytoplasmic (gpdh-2)
2. Stearoyl-CoA + Glycerol 3-phosphate => Coenzyme A + LPA(18:0/0:0); catalysed by Probable glycerol-3-phosphate acyltransferase, mitochondrial (acl-6)
3. LPA(18:0/0:0) + Oleoyl-CoA => Coenzyme A + PA(18:0/18:1(9Z)); catalysed by Putative 1-acyl-sn-glycerol-3-phosphate acyltransferase acl-1 (acl-1)
4. Transport: PA(18:0/18:1(9Z)) [Mitochondrial Outer Membrane] => PA(18:0/18:1(9Z)) [Mitochondrial Inner Membrane]
5. Cytidine triphosphate + PA(18:0/18:1(9Z)) => CDP-DG(18:0/18:1(9Z)) + Pyrophosphate; catalysed by Phosphatidate cytidylyltransferase (cdgs-1); EC 2.7.7.41
6. CDP-DG(18:0/18:1(9Z)) + Glycerol 3-phosphate => Cytidine monophosphate + PGP(18:0/18:1(9Z)); catalysed by CDP-diacylglycerol--glycerol-3-phosphate 3-phosphatidyltransferase (pgs-1); EC 2.7.8.5
7. Water + PGP(18:0/18:1(9Z)) => PG(18:0/18:1(9Z)) + Phosphate; catalysed by Uncharacterized protein (F13D11.3)
8. PG(18:0/18:1(9Z)) + CDP-DG(20:4(5Z,8Z,11Z,14Z)/20:4(8Z,11Z,14Z,17Z)) => Cytidine monophosphate + CL(18:0/18:1(9Z)/20:4(5Z,8Z,11Z,14Z)/20:4(8Z,11Z,14Z,17Z)); catalysed by Probable cardiolipin synthase (CMP-forming) (crls-1)

Linked pathways
Glycolysis via Dihydroxyacetone phosphate